Metabolism of other amino acids in Homo sapiens
Subsystem of ecModel (SysBioChalmers/EnzymeConstrained_humanModels), a genome-scale metabolic model of Homo sapiens. It holds 40 reactions and 17 genes.

reaction | equation | compartment | EC | gene rule | PMID
HMR_7128No1: (No1) | ATP [cytosol] + H+ [cytosol] + selenate [cytosol] + 6.3131e-05 prot_O43252 [extracellular] => adenylylselenate [cytosol] + PPi [cytosol] | several | - | PAPSS1 | -
HMR_7129No1: (No1) | adenylylselenate [cytosol] + ATP [cytosol] + 6.3131e-05 prot_O43252 [extracellular] => 3-phosphoadenylylselenate [cytosol] + ADP [cytosol] + H+ [cytosol] | several | - | PAPSS1 | -
HMR_7130 | 3-phosphoadenylylselenate + NADPH => H+ + NADP+ + PAP + selenite | cytosol | - | - | -
arm_HMR_7131: (arm) | 4 H+ + 3 NADPH + selenite => pmet_HMR_7131 | cytosol | - | TXNRD2 or TXNRD3 or TXNRD1 | -
HMR_7131No1: (No1) | 2.5025e-05 prot_Q9NNW7 [extracellular] + pmet_HMR_7131 [cytosol] => 3 H2O [cytosol] + 3 NADP+ [cytosol] + selenide [cytosol] | several | - | TXNRD2 | -
HMR_7133No1: (No1) | alanine [cytosol] + H+ [cytosol] + pyridoxal-phosphate [cytosol] + selenide [cytosol] + 6.0386e-06 prot_Q96I15 [extracellular] => pyridoxine-phosphate [cytosol] + selenocysteine [cytosol] | several | - | SCLY | -
HMR_7133_REVNo1: (reversible) (No1) | pyridoxine-phosphate [cytosol] + selenocysteine [cytosol] + 6.0386e-06 prot_Q96I15 [extracellular] => alanine [cytosol] + H+ [cytosol] + pyridoxal-phosphate [cytosol] + selenide [cytosol] | several | - | SCLY | -
arm_HMR_7131_REV: (reversible) (arm) | 3 H2O + 3 NADP+ + selenide => pmet_HMR_7131_REV | cytosol | - | TXNRD2 or TXNRD3 or TXNRD1 | -
HMR_7131_REVNo1: (reversible) (No1) | 5.9647e-06 prot_Q9NNW7 [extracellular] + pmet_HMR_7131_REV [cytosol] => 4 H+ [cytosol] + 3 NADPH [cytosol] + selenite [cytosol] | several | - | TXNRD2 | -
HMR_7131_REVNo2: (reversible) (No2) | 5.9647e-06 prot_Q86VQ6 [extracellular] + pmet_HMR_7131_REV [cytosol] => 4 H+ [cytosol] + 3 NADPH [cytosol] + selenite [cytosol] | several | - | TXNRD3 | -
HMR_7131_REVNo3: (reversible) (No3) | 5.9647e-06 prot_Q16881 [extracellular] + pmet_HMR_7131_REV [cytosol] => 4 H+ [cytosol] + 3 NADPH [cytosol] + selenite [cytosol] | several | - | TXNRD1 | -
HMR_7140_REV: (reversible) | SAM + selenocysteine => H+ + SAH + se-methyl-L-selenocysteine | cytosol | 2.1.1.9 | - | -
HMR_7140 | H+ + SAH + se-methyl-L-selenocysteine => SAM + selenocysteine | cytosol | 2.1.1.9 | - | -
HMR_7134_REVNo1: (reversible) (No1) | 2-oxobutyrate [cytosol] + H+ [cytosol] + NH3 [cytosol] + selenocysteine [cytosol] + 3.7037e-05 prot_P32929 [extracellular] => H2O [cytosol] + selenocystathionine [cytosol] | several | - | CTH | -
HMR_7134No1: (No1) | H2O [cytosol] + selenocystathionine [cytosol] + 3.7037e-05 prot_P32929 [extracellular] => 2-oxobutyrate [cytosol] + H+ [cytosol] + NH3 [cytosol] + selenocysteine [cytosol] | several | - | CTH | -
HMR_7137_REVNo1: (reversible) (No1) | 2-oxobutyrate [cytosol] + H+ [cytosol] + methaneselenol [cytosol] + NH3 [cytosol] + 3.7037e-05 prot_P32929 [extracellular] => H2O [cytosol] + selenomethionine [cytosol] | several | - | CTH | -
HMR_7137No1: (No1) | H2O [cytosol] + selenomethionine [cytosol] + 3.7037e-05 prot_P32929 [extracellular] => 2-oxobutyrate [cytosol] + H+ [cytosol] + methaneselenol [cytosol] + NH3 [cytosol] | several | - | CTH | -
HMR_7138No1: (No1) | H+ [cytosol] + NADPH [cytosol] + O2 [cytosol] + selenomethionine [cytosol] + 1.177e-05 prot_P31512 [extracellular] => H2O [cytosol] + NADP+ [cytosol] + selenomethionine-se-oxide [cytosol] | several | - | FMO4 | -
arm_HMR_7139: (arm) | ATP + H2O + selenomethionine => pmet_HMR_7139 | cytosol | - | MAT2B or MAT2A | -
HMR_7139No1: (No1) | 3.1458 prot_Q9NZL9 [extracellular] + pmet_HMR_7139 [cytosol] => Pi [cytosol] + PPi [cytosol] + se-adenosylselenomethionine [cytosol] | several | - | MAT2B | -
arm_HMR_7139_REV: (reversible) (arm) | Pi + PPi + se-adenosylselenomethionine => pmet_HMR_7139_REV | cytosol | - | MAT2B or MAT2A | -
HMR_7139_REVNo1: (reversible) (No1) | 4.1708e-07 prot_Q9NZL9 [extracellular] + pmet_HMR_7139_REV [cytosol] => ATP [cytosol] + H2O [cytosol] + selenomethionine [cytosol] | several | - | MAT2B | -
HMR_7139_REVNo2: (reversible) (No2) | 4.1708e-07 prot_P31153 [extracellular] + pmet_HMR_7139_REV [cytosol] => ATP [cytosol] + H2O [cytosol] + selenomethionine [cytosol] | several | - | MAT2A | -
HMR_7139No2: (No2) | 3.1458 prot_P31153 [extracellular] + pmet_HMR_7139 [cytosol] => Pi [cytosol] + PPi [cytosol] + se-adenosylselenomethionine [cytosol] | several | - | MAT2A | -
HMR_7135No1: (No1) | H2O [cytosol] + selenocystathionine [cytosol] + 7.1225e-06 prot_P35520 [extracellular] => selenohomocysteine [cytosol] + serine [cytosol] | several | - | CBS | -
arm_HMR_7136_REV: (reversible) (arm) | adenosine + selenohomocysteine => pmet_HMR_7136_REV | cytosol | - | AHCY or AHCYL2 or AHCYL1 | -
HMR_7136_REVNo1: (reversible) (No1) | 4.1671e-08 prot_P23526 [extracellular] + pmet_HMR_7136_REV [cytosol] => H2O [cytosol] + se-adenosyl-L-selenohomocysteine [cytosol] | several | - | AHCY | -
arm_HMR_7136: (arm) | H2O + se-adenosyl-L-selenohomocysteine => pmet_HMR_7136 | cytosol | - | AHCY or AHCYL2 or AHCYL1 | -
HMR_7136No1: (No1) | 4.1671e-08 prot_P23526 [extracellular] + pmet_HMR_7136 [cytosol] => adenosine [cytosol] + selenohomocysteine [cytosol] | several | - | AHCY | -
HMR_7136No2: (No2) | 4.1671e-08 prot_Q96HN2 [extracellular] + pmet_HMR_7136 [cytosol] => adenosine [cytosol] + selenohomocysteine [cytosol] | several | - | AHCYL2 | -
HMR_7136No3: (No3) | 4.1671e-08 prot_O43865 [extracellular] + pmet_HMR_7136 [cytosol] => adenosine [cytosol] + selenohomocysteine [cytosol] | several | - | AHCYL1 | -
HMR_7136_REVNo2: (reversible) (No2) | 4.1671e-08 prot_Q96HN2 [extracellular] + pmet_HMR_7136_REV [cytosol] => H2O [cytosol] + se-adenosyl-L-selenohomocysteine [cytosol] | several | - | AHCYL2 | -
HMR_7136_REVNo3: (reversible) (No3) | 4.1671e-08 prot_O43865 [extracellular] + pmet_HMR_7136_REV [cytosol] => H2O [cytosol] + se-adenosyl-L-selenohomocysteine [cytosol] | several | - | AHCYL1 | -
HMR_7141No1: (No1) | H2O [cytosol] + se-methyl-L-selenocysteine [cytosol] + 6.0386e-06 prot_Q96I15 [extracellular] => H+ [cytosol] + methaneselenol [cytosol] + NH3 [cytosol] + pyruvate [cytosol] | several | - | SCLY | -
HMR_7131No2: (No2) | 2.5025e-05 prot_Q86VQ6 [extracellular] + pmet_HMR_7131 [cytosol] => 3 H2O [cytosol] + 3 NADP+ [cytosol] + selenide [cytosol] | several | - | TXNRD3 | -
HMR_7131No3: (No3) | 2.5025e-05 prot_Q16881 [extracellular] + pmet_HMR_7131 [cytosol] => 3 H2O [cytosol] + 3 NADP+ [cytosol] + selenide [cytosol] | several | - | TXNRD1 | -
arm_HMR_8640: (arm) | DNA + se-adenosylselenomethionine => pmet_HMR_8640 | nucleus | - | (DNMT3B and DNMT1) or TRDMT1 or DNMT3A | -
HMR_8640No1: (No1) | 0.021368 prot_P26358 [extracellular] + 0.021368 prot_Q9UBC3 [extracellular] + pmet_HMR_8640 [nucleus] => DNA-5-methylcytosine [nucleus] + H+ [nucleus] + se-adenosyl-L-selenohomocysteine [nucleus] | several | - | DNMT3B and DNMT1 | -
HMR_8640No2: (No2) | 0.021368 prot_O14717 [extracellular] + pmet_HMR_8640 [nucleus] => DNA-5-methylcytosine [nucleus] + H+ [nucleus] + se-adenosyl-L-selenohomocysteine [nucleus] | several | - | TRDMT1 | -
HMR_8640No3: (No3) | 0.021368 prot_Q9Y6K1 [extracellular] + pmet_HMR_8640 [nucleus] => DNA-5-methylcytosine [nucleus] + H+ [nucleus] + se-adenosyl-L-selenohomocysteine [nucleus] | several | - | DNMT3A | -

Genes: PAPSS1, TXNRD2, TXNRD3, TXNRD1, SCLY, CTH, CBS, AHCY, AHCYL2, AHCYL1, FMO4, MAT2B, MAT2A, DNMT3B, DNMT1, TRDMT1, DNMT3A